One subsystem of Lactobacillus plantarum strain 10CH (Tjmoutinho/Lactobacillus), a genome-scale metabolic model of Lactiplantibacillus plantarum: 3 reactions and 3 genes.
The model file names no subsystems; reactions are grouped by the subsystem or pathway that their identifiers have in BiGG, VMH, KEGG or MetaCyc, so a group may be only a fragment of its pathway.

- L-Glutamate ⇌ D-Glutamate in the cytosol. glutamate racemase (EC 5.1.1.3), encoded by 1590_._385_._peg_._1419 or 1590_._385_._peg_._2727.
- ATP + D-Glutamate + UDP-N-acetylmuramoyl-L-alanine → ADP + Phosphate + H+ + UDP-N-acetylmuramoyl-L-alanyl-D-glutamate in the cytosol. UDP-N-acetylmuramoyl-L-alanine:D-glutamate ligase(ADP-forming) (EC 6.3.2.9), encoded by 1590_._385_._peg_._2742.
- ATP + L-Alanine + UDP-MurNAc → ADP + Phosphate + H+ + UDP-N-acetylmuramoyl-L-alanine in the cytosol. UDP-N-acetylmuramate:L-alanine ligase (ADP-forming) (EC 6.3.2.8), no gene assigned.

Genes: 1590_._385_._peg_._2742, 1590_._385_._peg_._1419, 1590_._385_._peg_._2727

Subsystem: D-Glutamine and D-glutamate metabolism